One subsystem of AGORA2 Escherichia coli KTE66, a genome-scale metabolic model of Escherichia coli KTE66, version 2.01: 5 reactions and 8 genes.

reaction | equation | compartment | EC | gene rule | PMID
Propanoate:CoA ligase (AMP-forming) irreversible | ATP + H+ + Propionate → Propinol adenylate + Diphosphate | cytosol | - | WP_001560261.1 or A1U5_RS00385 | -
Propinol Adenylate:Coa Ligase (AMP-Forming) Ec:6.2.1.17 Ec:6.2.1.1 | Propinol adenylate + CoA ⇌ AMP + H+ + Propanoyl-CoA | cytosol | 6.2.1.17 | A1U5_RS00385 or WP_001560261.1 | -
ATP:(R)-Glycerate 3-Phosphotransferase Ec:2.7.1.31 | ATP + D-glycerate → 3-Phospho-D-glycerate + ADP + H+ | cytosol | 2.7.1.31 | (A1U5_RS19335 or WP_001390083.1) or (A1U5_RS13920 or A1U5_RS09700 or WP_001302086.1) | -
Isocitrate:NADP+ Oxidoreductase (Decarboxylating) Ec:1.1.1.42 | Isocitrate + NADP+ ⇌ oxalatosuccinate(3-) + H+ + NADPH | cytosol | 1.1.1.42 | A1U5_RS16270 | -
Oxalosuccinate:NADP+ Oxidoreductase (Decarboxylating) Ec:1.1.1.42 | oxalatosuccinate(3-) + H+ → 2-Oxoglutarate + CO2 | cytosol | 1.1.1.42 | A1U5_RS16270 | -

Genes: A1U5_RS16270, A1U5_RS00385, WP_001560261.1, A1U5_RS19335, WP_001390083.1, A1U5_RS13920, A1U5_RS09700, WP_001302086.1

Subsystem: Unassigned